AGORA2 Lactobacillus plantarum subsp plantarum ATCC 14917: Vitamin B6 metabolism
Organism: Lactobacillus plantarum subsp plantarum ATCC 14917
8 reactions and 7 genes.
Reactions are grouped by the subsystem they have in other AGORA2 strains.

1. Erythrose 4-phosphate dehydrogenase (E4PD), EC 1.2.1.72
   D-Erythrose 4-phosphate + H2O + NAD+ <-> 4-Phospho-D-erythronate + 2 H+ + NADH  (cytoplasm)
   Genes: 525338.3.1366.peg

2. Erythronate 4-phosphate (4per) dehydrogenase (PERD), EC 1.1.1.290
   4-Phospho-D-erythronate + NAD+ <-> H+ + NADH + 2-Oxo-3-hydroxy-4-phosphobutanoate  (cytoplasm)
   Genes: 525338.3.139_4.peg or 525338.3.745_4.peg

3. O-Phospho-4-hydroxy-L-threonine:2-oxoglutarate aminotransferase (OHPBAT), EC 2.6.1.52
   L-glutamate + 2-Oxo-3-hydroxy-4-phosphobutanoate <-> 2-Oxoglutarate + O-Phospho-4-hydroxy-L-threonine  (cytoplasm)
   Genes: 525338.3.140.peg

4. 4-Hydroxy-L-threonine synthase (4HTHRS), EC 4.2.3.1
   H2O + O-Phospho-4-hydroxy-L-threonine -> 4-Hydroxy-L-threonine + phosphate  (cytoplasm)
   Genes: 525338.3.peg.772

5. Pyridoxamine Kinase (PYDAMK), EC 2.7.1.35
   ATP + Pyridoxamine -> ADP + H+ + Pyridoxamine 5-phosphate  (cytoplasm)
   Genes: 525338.3.peg.1432

6. Pyridoxamine 5-Phosphate Oxidase (PYAM5POr), EC 1.4.3.5
   H2O + O2 + Pyridoxamine 5-phosphate -> Hydrogen peroxide + Ammonium + Pyridoxal 5-phosphate  (cytoplasm)

7. Pyridoxal Kinase (PYDXK), EC 2.7.1.35
   ATP + Pyridoxal -> ADP + H+ + Pyridoxal 5-phosphate  (cytoplasm)
   Genes: 525338.3.1432_11.peg

8. Pyridoxine Kinase (PYDXNK), EC 2.7.1.35
   ATP + Pyridoxine -> ADP + H+ + Pyridoxine 5-phosphate  (cytoplasm)
   Genes: 525338.3.peg.1432